Cardiolipin Biosynthesis CL(14:0/16:0/18:4(6Z,9Z,12Z,15Z)/18:4(6Z,9Z,12Z,15Z)) (SMP0274220)

Organism: Mus musculus
Category: Metabolite Pathway / Metabolic

Summary:
Cardiolipin (CL) is an important component of the inner mitochondrial membrane where it constitutes about 20% of the total lipid composition. It is essential for the optimal function of numerous enzymes that are involved in mitochondrial energy metabolism (Wikipedia). Cardiolipin biosynthesis occurs mainly in the mitochondria, but there also exists an alternative synthesis route for CDP-diacylglycerol that takes place in the endoplasmic reticulum. This second route may supplement this pathway. All membrane-localized enzymes are coloured dark green in the image. First, dihydroxyacetone phosphate (or glycerone phosphate) from glycolysis is used by the cytosolic enzyme glycerol-3-phosphate dehydrogenase [NAD(+)] to synthesize sn-glycerol 3-phosphate. Second, the mitochondrial outer membrane enzyme glycerol-3-phosphate acyltransferase esterifies an acyl-group to the sn-1 position of sn-glycerol 3-phosphate to form 1-acyl-sn-glycerol 3-phosphate (lysophosphatidic acid or LPA). Third, the enzyme 1-acyl-sn-glycerol-3-phosphate acyltransferase converts LPA into phosphatidic acid (PA or 1,2-diacyl-sn-glycerol 3-phosphate) by esterifying an acyl-group to the sn-2 position of the glycerol backbone. PA is then transferred to the inner mitochondrial membrane to continue cardiolipin synthesis. Fourth, magnesium-dependent phosphatidate cytidylyltransferase catalyzes the conversion of PA into CDP-diacylglycerol. Fifth, CDP-diacylglycerol--glycerol-3-phosphate 3-phosphatidyltransferase synthesizes phosphatidylglycerophosphate (PGP). Sixth, phosphatidylglycerophosphatase and protein-tyrosine phosphatase dephosphorylates PGP to form phosphatidylglycerol (PG). Last, cardiolipin synthase catalyzes the synthesis of cardiolipin by transferring a phosphatidyl group from a second CDP-diacylglycerol to PG. It requires a divalent metal cation cofactor.

References:
PMID 3027100, PMID 3755721, PMID 3015943, PMID 1721057, PMID 16682971, PMID 16141072